Purine metabolism in an organism or community that the file does not name
Subsystem of FNED7-bin-7 (celawson87/reverseEcology), a genome-scale metabolic model of an organism or community that the file does not name. It holds 7 reactions and 5 genes.
The model file names no subsystems; reactions are grouped by the subsystem or pathway that their identifiers have in BiGG, VMH, KEGG or MetaCyc, so a group may be only a fragment of its pathway.

reaction | equation | compartment | EC | gene rule | PMID
1-(5-Phospho-D-ribosyl)-5-amino-4-imidazolecarboxylate carboxy-lyase | H+ + 5'-Phosphoribosyl-4-carboxy-5-aminoimidazole => CO2 + AIR | cytosol | 4.1.1.21 | (FNED7-bin-7_CDS_563 and FNED7-bin-7_CDS_562) or FNED7-bin-7_CDS_563 or FNED7-bin-7_CDS_562 | -
ATP GDP phosphotransferase | ATP + GDP <=> ADP + GTP | cytosol | 2.7.4.6 | FNED7-bin-7_CDS_800 | -
IMP:L-aspartate ligase (GDP-forming) | GTP + L-Aspartate + IMP => Phosphate + GDP + 2 H+ + Adenylosuccinate | cytosol | 6.3.4.4 | FNED7-bin-7_CDS_660 | -
ATP IDP phosphotransferase | ATP + IDP <=> ADP + ITP | cytosol | 2.7.4.6 | FNED7-bin-7_CDS_800 | -
ATP dGDP phosphotransferase | ATP + dGDP <=> ADP + dGTP | cytosol | 2.7.4.6 | FNED7-bin-7_CDS_800 | -
5-Phospho-D-ribosylamine:glycine ligase (ADP-forming) | ATP + Glycine + 5-Phosphoribosylamine => ADP + Phosphate + H+ + GAR | cytosol | 6.3.4.13 | FNED7-bin-7_CDS_659 | -
ATP dADP phosphotransferase | ATP + dADP <=> ADP + dATP | cytosol | 2.7.4.6 | FNED7-bin-7_CDS_800 | -